Path2Models BMID000000141520: Reactions with no subsystem (part 2 of 5)
Organism: Moraxella catarrhalis (strain RH4)
640 reactions and 408 genes.

132. MNXR62331_i, EC 1.2.1.27
   H(+) + NADH(2-) + bicarbonate + propanoyl-CoA <=> CoA + H2O + NAD(+) + (S)-methylmalonate semialdehyde  (intracellular)
   Genes: MetaCyc_GHBK_810_MONOMER

133. RXN-14056
   (R)-methylmalonate-semialdehyde <=> (S)-methylmalonate semialdehyde  (intracellular)

134. MNXR22917_i, EC 1.8.1.4
   H(+) + NADH(2-) + a [2-oxoglutarate dehydrogenase E2 protein] N6-lipoyl-L-lysine <=> a [2-oxoglutarate dehydrogenase E2 protein] N6-dihydrolipoyl-L-lysine + NAD(+)  (intracellular)

135. MNXR63852_i, EC 2.3.1.61
   H(+) + a [2-oxoglutarate dehydrogenase E2 protein] N6-dihydrolipoyl-L-lysine + succinyl-CoA <=> CoA + a [2-oxoglutarate dehydrogenase E2 protein] N6-S-succinyldihydrolipoyl-L-lysine  (intracellular)
   Genes: MetaCyc_GHBK_74_MONOMER

136. MNXR19607_i, EC 1.2.4.2
   2 H(+) + a [2-oxoglutarate dehydrogenase E2 protein] N6-lipoyl-L-lysine + 2-oxoglutarate <=> a [2-oxoglutarate dehydrogenase E2 protein] N6-S-succinyldihydrolipoyl-L-lysine + CO(2)  (intracellular)
   Genes: MetaCyc_GHBK_73_MONOMER

137. MNXR62641_i, EC 2.5.1.3
   2 H(+) + 2-Methyl-4-amino-5-hydroxymethylpyrimidine diphosphate + (R,Z)- 2-(2-carboxy-4-methylthiazol-5(2H)-ylidene)ethyl phosphate <=> diphosphate(3-) + CO(2) + thiamine(1+) monophosphate(2-)  (intracellular)
   Genes: MetaCyc_GHBK_1007_MONOMER or MetaCyc_GHBK_1250_MONOMER

138. MNXR62640_i, EC 2.5.1.3
   2 H(+) + 2-Methyl-4-amino-5-hydroxymethylpyrimidine diphosphate + 2-(2-carboxy-4-methylthiazol-5-yl)ethyl phosphate <=> diphosphate(3-) + CO(2) + thiamine(1+) monophosphate(2-)  (intracellular)
   Genes: MetaCyc_GHBK_1007_MONOMER or MetaCyc_GHBK_1250_MONOMER

139. MNXR24112_i, EC 1.2.4.1
   H(+) + pyruvate + a [pyruvate dehydrogenase E2 protein] N6-lipoyl-L-lysine <=> CO(2) + a [pyruvate dehydrogenase E2 protein] N6-S-acetyldihydrolipoyl-L-lysine  (intracellular)
   Genes: MetaCyc_GHBK_915_MONOMER

140. MNXR62612_i
   Thiamine diphosphate + a [pyruvate dehydrogenase E2 protein] N6-S-acetyldihydrolipoyl-L-lysine <=> a [pyruvate dehydrogenase E2 protein] N6-lipoyl-L-lysine + 2-Hydroxyethyl-ThPP  (intracellular)
   Genes: MetaCyc_GHBK_915_MONOMER

141. 2-Acetolactate pyruvate-lyase (carboxylating), EC 2.2.1.6
   pyruvate + 2-Hydroxyethyl-ThPP <=> H(+) + 2-acetyllactate + Thiamine diphosphate  (intracellular)
   Genes: MCR_1547 or MCR_1548
   KEGG R03050, R04672

142. MNXR57101_i, EC 2.7.6.2
   H(+) + AMP + Thiamine diphosphate <=> ATP + thiamine(1+)  (intracellular)

143. MNXR5047_i, EC 3.1.3.2
   H2O + thiamine(1+) monophosphate(2-) <=> thiamine(1+) + phosphate  (intracellular)
   Genes: MetaCyc_GHBK_642_MONOMER or MetaCyc_GHBK_1211_MONOMER

144. MNXR5103_i, EC 2.7.1.89
   H(+) + thiamine(1+) monophosphate(2-) + ADP <=> ATP + thiamine(1+)  (intracellular)

145. 3-methyl-2-oxobutanoate:NAD+ oxidoreductase (CoA-mehtylpropanoylating), EC 1.2.1.25
   CoA + 3-methyl-2-oxobutanoate + NAD(+) <=> NADH(2-) + CO(2) + isobutyryl-CoA  (intracellular)
   KEGG R01210

146. MNXR7076_i, EC 4.1.1.68
   H(+) + (3E)-5-oxopent-3-ene-1,2,5-tricarboxylate <=> CO(2) + 2-oxohept-3-enedioate  (intracellular)
   Genes: MetaCyc_GHBK_907_MONOMER

147. MNXR20554_i, EC 1.2.4.4
   (S)-3-methyl-2-oxovalerate + an [apo BCAA dehydrogenase E2 protein] N6-lipoyl-L-lysine <=> [lipoamide acyltransferase] N6-S-[2-methylbutanoyl]dihydrolipoyl-L-lysine + CO(2)  (intracellular)

148. MNXR37192_i, EC 2.3.1.168
   2-methylbutanoyl-CoA + an [apo BCAA dehydrogenase E2 protein] N6-dihydrolipoyl-L-lysine <=> [lipoamide acyltransferase] N6-S-[2-methylbutanoyl]dihydrolipoyl-L-lysine + CoA  (intracellular)

149. (S)-3-methyl-2-oxopentanoate:NAD+ 2-oxidoreductase (CoA-methylbutanoylating), EC 1.2.1.-, 1.2.1.25
   CoA + (S)-3-methyl-2-oxovalerate + NAD(+) <=> NADH(2-) + CO(2) + 2-methylbutanoyl-CoA  (intracellular)
   Genes: MetaCyc_GHBK_75_MONOMER
   KEGG R03171

150. MNXR63788_i, EC 2.3.1.41
   H(+) + a palmitoyl-[acp] + malonyl-CoA <=> a 3-oxo-stearoyl-[acp] + CoA + CO(2)  (intracellular)
   Genes: MetaCyc_GHBK_228_MONOMER or MetaCyc_GHBK_886_MONOMER or MetaCyc_GHBK_1903_MONOMER

151. RXN3O-1803
   a palmitoyl-[acp] + a malonyl-[acp] <=> a 3-oxo-stearoyl-[acp] + CO(2) + holo-[acyl-carrier protein]  (intracellular)

152. MNXR23932_i, EC 1.1.1.100
   H(+) + a 3-oxo-stearoyl-[acp] + NADPH <=> a (R)-3-hydroxystearoyl-[acp] + NADP(+)  (intracellular)

153. MNXR23933_i, EC 4.2.1.59
   a trans-octadec-2-enoyl-[acp] + H2O <=> a (R)-3-hydroxystearoyl-[acp]  (intracellular)

154. MNXR62581_i, EC 1.6.5.2
   H(+) + plastoquinone-9 + NADPH <=> plastoquinol-9 + NADP(+)  (intracellular)
   Genes: MetaCyc_GHBK_1299_MONOMER or MetaCyc_GHBK_1538_MONOMER

155. MNXR26753_i, EC 1.10.3.9
   2 plastoquinol-9 + dioxygen <=> 2 plastoquinone-9 + 2 H2O + 4 hnu  (intracellular)

156. Plastoquinol:oxidized-plastocyanin oxidoreductase, EC 1.10.9.1, 1.10.99.1
   2 H(+) + plastoquinol-9 + 2 an oxidized plastocyanin <=> 4 H(+) + plastoquinone-9 + 2 a reduced plastocyanin  (intracellular)
   KEGG R08409

157. plastocyanin:ferredoxin oxidoreductase (light-dependent), EC 1.97.1.12
   reduced ferredoxin + an oxidized plastocyanin <=> oxidized ferredoxin + hnu + a reduced plastocyanin  (intracellular)
   KEGG R09542

158. Alkanal,reduced-FMN:oxygen oxidoreductase (1-hydroxylating, luminescing), EC 1.14.14.3
   2 H(+) + H2O + hnu + flavin mononucleotide + fatty acid anion <=> FMNH2 + aldehyde + dioxygen  (intracellular)
   Genes: MetaCyc_GHBK_1771_MONOMER
   KEGG R03536

159. MNXR22215_i
   2 Fe(2+) + 2 dioxygen <=> 2 Fe(3+) + 2 superoxide  (intracellular)

160. MNXR62621_i
   H(+) + Fe(2+) + hydrogen peroxide <=> Fe(3+) + H2O + hydroxyl  (intracellular)

161. MNXR62372_i
   H(+) + 8-oxo-dGTP <=> dGTP(3-) + hydroxyl  (intracellular)

162. MNXR62371_i
   H(+) + 8-oxo-GTP <=> GTP + hydroxyl  (intracellular)

163. MNXR24366_i
   H2O + dGTP(3-) + an oxidized flavodoxin <=> a reduced flavodoxin + GTP  (intracellular)

164. MNXR49917_i, EC 1.97.1.4
   S-adenosyl-L-methionine + a reduced flavodoxin + a [formate C acetyltransferase]-glycine <=> a [formate C acetyltransferase]-glycin -2-yl radical + a flavodoxin semiquinone + 5'-deoxyadenosine + L-methionine zwitterion  (intracellular)
   Genes: MetaCyc_GHBK_373_MONOMER or MetaCyc_GHBK_786_MONOMER or MetaCyc_GHBK_1201_MONOMER

165. MNXR63990_i, EC 2.8.1.8
   2 5'-deoxyadenosine + 2 L-methionine zwitterion + a [lipoyl-carrier protein] N6-lipoyl-L-lysine <=> 2 S-adenosyl-L-methionine + a [lipoyl-carrier protein] N6-octanoyl-L-lysine + 2 hydrogen sulfide  (intracellular)
   Genes: MetaCyc_GHBK_338_MONOMER

166. MNXR62756_i, EC 2.3.1.-
   a [glycine-cleavage complex H protein] N6-octanoyl-L-lysine + lipoylprotein <=> a [lipoyl-carrier protein] N6-octanoyl-L-lysine + glycine cleavage system lipoyl carrier  (intracellular)

167. MNXR63877_i
   ATP + octanoate + lipoylprotein <=> diphosphate(3-) + AMP + a [lipoyl-carrier protein] N6-octanoyl-L-lysine  (intracellular)

168. MNXR63989_i, EC 2.3.1.181
   an octanoyl-[acp] + lipoylprotein <=> a [lipoyl-carrier protein] N6-octanoyl-L-lysine + holo-[acyl-carrier protein]  (intracellular)
   Genes: MetaCyc_GHBK_1180_MONOMER

169. MNXR37202_i, EC 2.3.1.-
   (KDO)2-(palmitoleoyl-myristoyl)-lipid A + holo-[acyl-carrier protein] <=> a myristoyl-[acp] + (KDO)2-(palmitoleoyl)-lipid IVA  (intracellular)

170. MNXR37201_i, EC 2.3.1.-
   holo-[acyl-carrier protein] + Kdo2-lipid A(6-) <=> (KDO)2-(lauroyl)-lipid IVA + a myristoyl-[acp]  (intracellular)

171. MNXR63797_i, EC 2.3.1.41
   H(+) + a myristoyl-[acp] + malonyl-CoA <=> CoA + CO(2) + a 3-oxo-palmitoyl-[acp]  (intracellular)
   Genes: MetaCyc_GHBK_228_MONOMER or MetaCyc_GHBK_886_MONOMER or MetaCyc_GHBK_1903_MONOMER

172. MNXR37885_i, EC 2.3.1.41
   CO(2) + a 3-oxo-palmitoyl-[acp] + holo-[acyl-carrier protein] <=> a myristoyl-[acp] + a malonyl-[acp]  (intracellular)
   Genes: MetaCyc_GHBK_228_MONOMER or MetaCyc_GHBK_886_MONOMER or MetaCyc_GHBK_1903_MONOMER

173. MNXR23953_i, EC 1.3.1.9
   H(+) + NADH(2-) + a trans tetradec-2-enoyl-[acp] <=> a myristoyl-[acp] + NAD(+)  (intracellular)
   Genes: MetaCyc_GHBK_1102_MONOMER

174. MNXR61443_i, EC 1.1.1.178
   H(+) + NADH(2-) + 2-methylacetoacetyl-CoA(4-) <=> 2-methyl-3-hydroxybutyryl-CoA + NAD(+)  (intracellular)
   Genes: MetaCyc_GHBK_1595_MONOMER

175. MNXR64201_i, EC 4.2.1.17
   H2O + 2-methylbut-2-enoyl-CoA <=> 2-methyl-3-hydroxybutyryl-CoA  (intracellular)
   Genes: MetaCyc_GHBK_93_MONOMER or MetaCyc_GHBK_1517_MONOMER

176. FADH2:NAD+ oxidoreductase, EC 1.5.1.37, 1.5.1.45
   2 H(+) + NADH(2-) + FAD <=> H(+) + FADH2 + NAD(+)  (intracellular)
   Genes: MetaCyc_GHBK_1507_MONOMER
   KEGG R09748

177. MNXR23934_i, EC 1.3.1.9
   H(+) + NADH(2-) + a trans-octadec-2-enoyl-[acp] <=> a stearoyl-[acp] + NAD(+)  (intracellular)
   Genes: MetaCyc_GHBK_1102_MONOMER

178. MNXR20330_i, EC 1.3.1.9
   H(+) + NADH(2-) + a trans-2-enoyl-[acyl-carrier protein] <=> a 2,3,4-saturated fatty acyl-[acp] + NAD(+)  (intracellular)
   Genes: MetaCyc_GHBK_1102_MONOMER

179. MNXR36837_i, EC 2.3.1.41
   CO(2) + a 3-oxoacyl-[acp] + holo-[acyl-carrier protein] <=> a 2,3,4-saturated fatty acyl-[acp] + a malonyl-[acp]  (intracellular)
   Genes: MetaCyc_GHBK_228_MONOMER or MetaCyc_GHBK_886_MONOMER or MetaCyc_GHBK_1903_MONOMER

180. MNXR64084_i, EC 2.3.1.41
   a cis-delta15-C34:1-[acp] + a malonyl-[acp] <=> a cis-delta17-3-oxo-C36:1-[acp] + CO(2) + holo-[acyl-carrier protein]  (intracellular)
   Genes: MetaCyc_GHBK_228_MONOMER or MetaCyc_GHBK_886_MONOMER or MetaCyc_GHBK_1903_MONOMER

181. MNXR64086_i, EC 1.1.1.100
   H(+) + a cis-delta17-3-oxo-C36:1-[acp] + NADPH <=> a cis-delta17-3-hydroxyC36:1-[acp] + NADP(+)  (intracellular)

182. NADPH:quinone oxidoreductase, EC 1.6.5.10, 1.6.5.2
   H(+) + a quinone + NADPH <=> a quinol + NADP(+)  (intracellular)
   Genes: MetaCyc_GHBK_1299_MONOMER or MetaCyc_GHBK_1538_MONOMER
   KEGG R07359

183. MNXR5632_i, EC 1.1.1.-, 1.1.1.42
   H(+) + oxalatosuccinate(3-) + NADPH <=> D-threo-isocitrate(3-) + NADP(+)  (intracellular)
   Genes: MetaCyc_GHBK_342_MONOMER

184. MNXR3074_i, EC 4.1.3.1
   D-threo-isocitrate(3-) <=> succinate(2-) + glyoxylate  (intracellular)
   Genes: MetaCyc_GHBK_1667_MONOMER

185. MNXR62931_i, EC 1.4.3.19
   H(+) + 2-iminoacetate + H2O <=> NH4(+) + glyoxylate  (intracellular)

186. MNXR63351_i
   2 H(+) + H2O + dioxygen + 4-Imidazolone-5-propanoate <=> NH4(+) + formate + 4-oxoglutaramate  (intracellular)

187. MNXR22864_i
   H2O + formyl-isoglutamine <=> formate + L-isoglutamine  (intracellular)

188. Formyl-L-methionyl peptide amidohydrolase, EC 3.5.1.88
   H2O + formyl-L-methionyl peptide <=> H(+) + formate + methionyl peptide  (intracellular)
   Genes: MetaCyc_GHBK_1910_MONOMER
   KEGG R05635

189. GTP 7,8-8,9-dihydrolase, EC 3.5.4.16
   H2O + GTP <=> H(+) + formate + 7,8-dihydroneopterin 3'-triphosphate(4-)  (intracellular)
   Genes: MetaCyc_GHBK_775_MONOMER or MetaCyc_GHBK_1104_MONOMER
   KEGG R00424

190. MNXR57577_i, EC 4.1.99.17
   3 H(+) + 5'-deoxyadenosine + formate + L-methionine zwitterion + 4-amino-2-methyl-5-phosphonatomethylpyrimidine(2-) + carbon monoxide <=> S-adenosyl-L-methionine + 5-amino-1-(5-phosphonato-D-ribosyl)imidazol-3-ium  (intracellular)
   Genes: MetaCyc_GHBK_17_MONOMER

191. MNXR57541_i, EC 2.1.1.221
   H(+) + S-adenosyl-L-homocysteine + N1-methylguanine9 in tRNA <=> guanine9 in tRNA + S-adenosyl-L-methionine  (intracellular)
   Genes: MetaCyc_GHBK_405_MONOMER

192. MNXR57540_i, EC 2.1.1.228
   H(+) + S-adenosyl-L-homocysteine + N1-methylguanine37 in tRNA <=> guanine37 in tRNA + S-adenosyl-L-methionine  (intracellular)
   Genes: MetaCyc_GHBK_405_MONOMER

193. MNXR24845_i, EC 2.1.1.33
   S-adenosyl-L-homocysteine + N7-methylguanine46 in tRNA <=> guanine46 in tRNA + S-adenosyl-L-methionine  (intracellular)
   Genes: MetaCyc_GHBK_358_MONOMER or MetaCyc_GHBK_903_MONOMER

194. S-adenosyl-L-methionine:tRNA 5-methylaminomethyl-2-thiouridine methyltransferase, EC 2.1.1.61
   H(+) + S-adenosyl-L-homocysteine + tRNA containing 5-methylaminomethyl-2-thiouridylate <=> S-adenosyl-L-methionine + a tRNA containing 5-aminomethyl-2-thiouridine  (intracellular)
   Genes: MetaCyc_GHBK_615_MONOMER or MetaCyc_GHBK_897_MONOMER
   KEGG R00601

195. MNXR49040_i, EC 2.8.1.6
   H(+) + biotin + 2 5'-deoxyadenosine + 2 L-methionine zwitterion + an unsulfurated sulfur acceptor <=> dethiobiotin(1-) + 2 S-adenosyl-L-methionine + S-sulfanyl-[acceptor]  (intracellular)
   Genes: MetaCyc_GHBK_435_MONOMER

196. MNXR49618_i
   an L-cysteine desulfurase + S-sulfanyl-[acceptor] <=> an [L-cysteine desulfurase]-S-sulfanyl-L-cysteine + a sulfur acceptor  (intracellular)
   Genes: MetaCyc_GHBK_627_MONOMER

197. MNXR22265_i
   AMP + an L-cysteine desulfurase + a thiocarboxy-adenylated-[ThiS-Protein] <=> an [L-cysteine desulfurase]-S-sulfanyl-L-cysteine + a carboxy-adenylated-[ThiS sulfur-carrier protein]  (intracellular)

198. MNXR22178_i, EC 2.8.1.11
   a carboxy-adenylated small subunit of molybdopterin synthase + an [L-cysteine desulfurase]-S-sulfanyl-L-cysteine <=> a thiocarboxylated small subunit of molybdopterin synthase + AMP + an L-cysteine desulfurase  (intracellular)

199. MNXR63500_i, EC 2.8.1.12
   2 a small subunit of molybdopterin synthase + molybdopterin(3-) <=> 2 a thiocarboxylated small subunit of molybdopterin synthase + precursor Z + H2O  (intracellular)
   Genes: MetaCyc_GHBK_780_MONOMER or MetaCyc_GHBK_781_MONOMER

200. MNXR9544_i, EC 4.1.99.18
   diphosphate(3-) + precursor Z <=> GTP  (intracellular)
   Genes: MetaCyc_GHBK_786_MONOMER

201. MNXR24160_i, EC 2.8.1.7
   L-cysteine zwitterion + an L-cysteine desulfurase <=> L-alanine zwitterion + an [L-cysteine desulfurase]-S-sulfanyl-L-cysteine  (intracellular)
   Genes: MetaCyc_GHBK_627_MONOMER

202. MNXR37414_i, EC 2.3.1.47
   H(+) + a pimelyl-[acp] + L-alanine zwitterion <=> 8-amino-7-oxononanoic acid zwitterion + CO(2) + holo-[acyl-carrier protein]  (intracellular)
   Genes: MetaCyc_GHBK_163_MONOMER or MetaCyc_GHBK_164_MONOMER

203. MNXR38007_i, EC 2.3.1.51
   1-palmitoyl-sn-glycerol 3-phosphate + a palmitoyl-[acp] <=> dipalmitoyl phosphatidate + holo-[acyl-carrier protein]  (intracellular)
   Genes: MetaCyc_GHBK_454_MONOMER or MetaCyc_GHBK_1639_MONOMER

204. MNXR62757_i, EC 2.3.1.181
   holo-[acyl-carrier protein] + a [glycine-cleavage complex H protein] N6-octanoyl-L-lysine <=> an octanoyl-[acp] + glycine cleavage system lipoyl carrier  (intracellular)
   Genes: MetaCyc_GHBK_1180_MONOMER

205. MNXR63794_i, EC 2.3.1.41
   H(+) + an octanoyl-[acp] + malonyl-CoA <=> CoA + CO(2) + a 3-oxo-decanoyl-[acp]  (intracellular)
   Genes: MetaCyc_GHBK_228_MONOMER or MetaCyc_GHBK_886_MONOMER or MetaCyc_GHBK_1903_MONOMER

206. MNXR37882_i, EC 2.3.1.41
   CO(2) + a 3-oxo-decanoyl-[acp] + holo-[acyl-carrier protein] <=> an octanoyl-[acp] + a malonyl-[acp]  (intracellular)

207. MNXR23950_i, EC 1.3.1.9
   H(+) + NADH(2-) + a trans oct-2-enoyl-[acp] <=> an octanoyl-[acp] + NAD(+)  (intracellular)

208. MNXR23949_i, EC 1.3.1.9
   H(+) + NADH(2-) + a trans hex-2-enoyl-[acp] <=> a hexanoyl-[acp] + NAD(+)  (intracellular)

209. MNXR63793_i, EC 2.3.1.41
   H(+) + a hexanoyl-[acp] + malonyl-CoA <=> CoA + CO(2) + a 3-oxo-octanoyl-[acp]  (intracellular)
   Genes: MetaCyc_GHBK_228_MONOMER or MetaCyc_GHBK_886_MONOMER or MetaCyc_GHBK_1903_MONOMER

210. MNXR37881_i, EC 2.3.1.41
   CO(2) + a 3-oxo-octanoyl-[acp] + holo-[acyl-carrier protein] <=> a malonyl-[acp] + a hexanoyl-[acp]  (intracellular)

211. MNXR64009_i, EC 2.3.1.41
   a cis-delta17-C36:1-[acp] + a malonyl-[acp] <=> a cis-delta19-3-oxo-C38:1-[acp] + CO(2) + holo-[acyl-carrier protein]  (intracellular)
   Genes: MetaCyc_GHBK_228_MONOMER or MetaCyc_GHBK_886_MONOMER or MetaCyc_GHBK_1903_MONOMER

212. MNXR64012_i, EC 1.1.1.100
   H(+) + a cis-delta19-3-oxo-C38:1-[acp] + NADPH <=> a cis-delta19-3-hydroxyC38:1-[acp] + NADP(+)  (intracellular)

213. MNXR3069_i, EC 1.1.1.42
   D-threo-isocitrate(3-) + NADP(+) <=> CO(2) + 2-oxoglutarate + NADPH  (intracellular)
   Genes: MetaCyc_GHBK_342_MONOMER

214. MNXR36702_i, EC 1.14.11.2
   CO(2) + succinate(2-) + a [procollagen] trans 4-hyroxy-L-proline <=> 2-oxoglutarate + dioxygen + procollagen L-proline  (intracellular)
   Genes: MetaCyc_GHBK_309_MONOMER

215. MNXR61606_i, EC 2.6.1.57
   2-oxoglutarate + aromatic amino acid <=> L-glutamate + an aromatic oxo-acid  (intracellular)
   Genes: MetaCyc_GHBK_1875_MONOMER

216. MNXR63614_i, EC 6.3.5.11
   2 H2O + 2 ATP + 2 L-glutamine zwitterion + cobyrinate <=> 3 H(+) + 2 ADP + 2 L-glutamate + 2 phosphate + cob(II)yrinic acid a,c diamide(4-)  (intracellular)
   Genes: MetaCyc_GHBK_1316_MONOMER

217. MNXR37110_i, EC 6.3.2.17
   ATP + an N10-formyl-tetrahydrofolate + L-glutamate <=> ADP + an N10-formyl-tetrahydrofolate + phosphate  (intracellular)
   Genes: MetaCyc_GHBK_1457_MONOMER

218. MNXR22733_i, EC 3.5.4.9
   5,10-methenyl-tetrahydropteroyl-[γ-Glu](n) + H2O <=> an N10-formyl-tetrahydrofolate  (intracellular)
   Genes: MetaCyc_GHBK_1068_MONOMER

219. MNXR37935_i, EC 6.3.2.17
   a 5,10-methylene-tetrahydrofolate + ATP + L-glutamate <=> a 5,10-methylene-tetrahydrofolate + ADP + phosphate  (intracellular)
   Genes: MetaCyc_GHBK_1457_MONOMER

220. MNXR37108_i, EC 6.3.2.17
   a tetrahydrofolate-glutamate + ATP + L-glutamate <=> a tetrahydrofolate-glutamate + ADP + phosphate  (intracellular)
   Genes: MetaCyc_GHBK_1457_MONOMER

221. MNXR62712_i, EC 2.6.1.-
   H(+) + 2-oxoglutarate + an aminated amine donor <=> L-glutamate + a deaminated amine donor  (intracellular)

222. MNXR63001_i
   L-glutamate + N-acetylglutaminylglutamine amide <=> L-glutamine zwitterion + N-acetylglutaminylglutamine  (intracellular)
   Genes: MetaCyc_GHBK_1839_MONOMER

223. MNXR63000_i
   H(+) + CoA + H2O + N-acetylglutaminylglutamine <=> acetyl-CoA(4-) + 2 L-glutamine zwitterion  (intracellular)

224. MNXR63875_i, EC 6.4.1.2
   a biotinylated [BCCP dimer] + malonyl-CoA <=> a carboxylated-biotinylated [BCCP dimer] + acetyl-CoA(4-)  (intracellular)
   Genes: MetaCyc_GHBK_863_MONOMER or MetaCyc_GHBK_1459_MONOMER or MetaCyc_GHBK_1657_MONOMER

225. MNXR63113_i, EC 2.3.1.16
   CoA + 3-oxodecanoyl-CoA <=> acetyl-CoA(4-) + octanoyl-CoA(4-)  (intracellular)

226. MNXR21332_i, EC 2.3.1.16
   CoA + 4-hydroxybenzoyl-acetyl-CoA <=> acetyl-CoA(4-) + 4-hydroxybenzoyl-CoA(4-)  (intracellular)
   Genes: MetaCyc_GHBK_94_MONOMER or MetaCyc_GHBK_475_MONOMER

227. MNXR62627_i, EC 2.3.1.16
   CoA + 3-oxohexanoyl-CoA <=> acetyl-CoA(4-) + butanoyl-CoA  (intracellular)

228. MNXR22325_i, EC 2.3.1.16
   CoA + 3,22-dioxochol-4-en-24-oyl-CoA <=> acetyl-CoA(4-) + 3-oxo-23,24-bisnorchol-4-en-22-oyl-CoA  (intracellular)
   Genes: MetaCyc_GHBK_94_MONOMER or MetaCyc_GHBK_475_MONOMER

229. MNXR62028_i, EC 2.3.1.9
   CoA + 2-methylacetoacetyl-CoA(4-) <=> acetyl-CoA(4-) + propanoyl-CoA  (intracellular)
   Genes: MetaCyc_GHBK_94_MONOMER

230. MNXR62675_i, EC 1.2.1.-
   H(+) + NADH(2-) + propanoyl-CoA <=> CoA + NAD(+) + propanal  (intracellular)

231. MNXR23952_i, EC 1.3.1.9
   H(+) + NADH(2-) + a trans dodec-2-enoyl-[acp] <=> a dodecanoyl-[acp] + NAD(+)  (intracellular)

232. MNXR37884_i, EC 2.3.1.41
   CO(2) + a 3-oxo-myristoyl-[acp] + holo-[acyl-carrier protein] <=> a dodecanoyl-[acp] + a malonyl-[acp]  (intracellular)

233. MNXR64020_i, EC 2.3.1.41
   a cis-delta11-3-oxo-C30:1-[acp] + CO(2) + holo-[acyl-carrier protein] <=> a cis-delta9-C28:1-[acp] + a malonyl-[acp]  (intracellular)
   Genes: MetaCyc_GHBK_228_MONOMER or MetaCyc_GHBK_886_MONOMER or MetaCyc_GHBK_1903_MONOMER

234. MNXR64045_i, EC 2.3.1.41
   a cis-delta5-C24:1-[acp] + a malonyl-[acp] <=> a cis-delta7-3-oxo-C26:1-[acp] + CO(2) + holo-[acyl-carrier protein]  (intracellular)
   Genes: MetaCyc_GHBK_228_MONOMER or MetaCyc_GHBK_886_MONOMER or MetaCyc_GHBK_1903_MONOMER

235. MNXR64052_i, EC 1.1.1.100
   H(+) + a cis-delta7-3-oxo-C26:1-[acp] + NADPH <=> a cis-delta7-3-hydroxyC26:1-[acp] + NADP(+)  (intracellular)

236. MNXR62989_i, EC 1.1.1.100
   H(+) + NADPH + 3-oxo-docosapentaenoyl-CoA <=> NADP(+) + 3-hydroxy-docosapentaenoyl-CoA  (intracellular)
   Genes: MetaCyc_GHBK_477_MONOMER or MetaCyc_GHBK_1210_MONOMER or MetaCyc_GHBK_1595_MONOMER or MetaCyc_GHBK_1879_MONOMER

237. MNXR21506_i, EC 1.1.1.100
   H(+) + a 3-oxo-glutaryl-[acp] methyl ester + NADPH <=> a 3R-hydroxyglutaryl-[acp] methyl ester + NADP(+)  (intracellular)
   Genes: MetaCyc_GHBK_477_MONOMER or MetaCyc_GHBK_1210_MONOMER or MetaCyc_GHBK_1595_MONOMER or MetaCyc_GHBK_1879_MONOMER

238. MNXR21507_i, EC 4.2.1.59
   a 3R-hydroxyglutaryl-[acp] methyl ester <=> an enoylglutaryl-[acp] methyl ester + H2O  (intracellular)

239. MNXR19616_i, EC 1.1.1.100
   H(+) + NADPH + a 3-oxoacyl-[acp] <=> NADP(+) + a (3R)-3-hydroxyacyl-[acyl-carrier protein]  (intracellular)
   Genes: MetaCyc_GHBK_477_MONOMER or MetaCyc_GHBK_1210_MONOMER or MetaCyc_GHBK_1595_MONOMER or MetaCyc_GHBK_1879_MONOMER

240. MNXR19611_i, EC 4.2.1.59
   H2O + a trans-2-enoyl-[acyl-carrier protein] <=> a (3R)-3-hydroxyacyl-[acyl-carrier protein]  (intracellular)
   Genes: MetaCyc_GHBK_566_MONOMER

241. MNXR23888_i, EC 1.1.1.100
   H(+) + a 3-oxo-petroslinoyl-[acp] + NADPH <=> a (R)-3-hydroxypetroselinoyl-[acp] + NADP(+)  (intracellular)

242. MNXR23889_i, EC 4.2.1.-
   a petrosel-2-enoyl-[acp] + H2O <=> a (R)-3-hydroxypetroselinoyl-[acp]  (intracellular)

243. MNXR64039_i, EC 1.1.1.100
   H(+) + a cis-delta13-3-oxo-C32:1-[acp] + NADPH <=> a cis-delta13-3-hydroxyC32:1-[acp] + NADP(+)  (intracellular)

244. MNXR64051_i, EC 1.1.1.100
   H(+) + a cis-delta15-3-oxo-C34:1-[acp] + NADPH <=> a cis-delta15-3-hydroxyC34:1-[acp] + NADP(+)  (intracellular)

245. MNXR64059_i, EC 1.1.1.100
   H(+) + a cis,cis-delta19,37-3-oxo-C56:2-[acp] + NADPH <=> a cis,cis-delta19,37-3-hydroxy-C56:2-[acp] + NADP(+)  (intracellular)
   Genes: MetaCyc_GHBK_477_MONOMER or MetaCyc_GHBK_1210_MONOMER or MetaCyc_GHBK_1595_MONOMER or MetaCyc_GHBK_1879_MONOMER

246. MNXR64065_i, EC 1.1.1.100
   H(+) + a cis,cis-delta15,27-3-oxo-C46:2-[acp] + NADPH <=> a cis,cis-delta15,27-3-hydroxyC46:2-[acp] + NADP(+)  (intracellular)
   Genes: MetaCyc_GHBK_477_MONOMER or MetaCyc_GHBK_1210_MONOMER or MetaCyc_GHBK_1595_MONOMER or MetaCyc_GHBK_1879_MONOMER

247. MNXR64073_i, EC 1.1.1.100
   H(+) + a cis,cis-delta9,27-3-oxo-C46:2-[acp] + NADPH <=> a cis,cis-delta9,27-3-hydroxyC46:2-[acp] + NADP(+)  (intracellular)
   Genes: MetaCyc_GHBK_477_MONOMER or MetaCyc_GHBK_1210_MONOMER or MetaCyc_GHBK_1595_MONOMER or MetaCyc_GHBK_1879_MONOMER

248. MNXR64011_i, EC 1.1.1.100
   H(+) + a cis,cis-delta13,31-3-oxo-C50:2-[acp] + NADPH <=> a cis,cis-delta13,31-3-hydroxy C50:2-[acp] + NADP(+)  (intracellular)
   Genes: MetaCyc_GHBK_477_MONOMER or MetaCyc_GHBK_1210_MONOMER or MetaCyc_GHBK_1595_MONOMER or MetaCyc_GHBK_1879_MONOMER

249. MNXR24442_i, EC 1.1.1.100
   NADPH + a 3-oxo-behenoyl-[acp] <=> NADP(+) + a (R)-3-hydroxybehenoyl-[acp]  (intracellular)
   Genes: MetaCyc_GHBK_477_MONOMER or MetaCyc_GHBK_1210_MONOMER or MetaCyc_GHBK_1595_MONOMER or MetaCyc_GHBK_1879_MONOMER

250. MNXR24505_i, EC 4.2.1.-
   H2O + a trans-docos-2-enoyl-[acp] <=> a (R)-3-hydroxybehenoyl-[acp]  (intracellular)

251. MNXR23868_i, EC 1.1.1.100
   H(+) + NADPH + a 3-oxo-octanoyl-[acp] <=> a (R)-3-hydroxyoctanoyl-[acp] + NADP(+)  (intracellular)

252. MNXR20007_i, EC 4.2.1.59
   H2O + a trans oct-2-enoyl-[acp] <=> a (R)-3-hydroxyoctanoyl-[acp]  (intracellular)

253. MNXR64037_i, EC 1.1.1.100
   H(+) + a cis,cis-delta9,21-3-oxo-C40:2-[acp] + NADPH <=> a cis,cis-delta9,21-3-hydroxyC40:2-[acp] + NADP(+)  (intracellular)
   Genes: MetaCyc_GHBK_477_MONOMER or MetaCyc_GHBK_1210_MONOMER or MetaCyc_GHBK_1595_MONOMER or MetaCyc_GHBK_1879_MONOMER

254. MNXR23871_i, EC 1.1.1.100
   H(+) + NADPH + a 3-oxo-decanoyl-[acp] <=> NADP(+) + an (R)-3-hydroxydecanoyl-[acp]  (intracellular)

255. MNXR20342_i, EC 4.2.1.59
   H2O + a trans-Δ2-decenoyl-[acp] <=> an (R)-3-hydroxydecanoyl-[acp]  (intracellular)

256. MNXR64025_i, EC 1.1.1.100
   H(+) + a cis,cis-delta17,35-3-oxo-C54:2-[acp] + NADPH <=> a cis,cis-delta17,35-3-hydroxyC54:2-[acp] + NADP(+)  (intracellular)
   Genes: MetaCyc_GHBK_477_MONOMER or MetaCyc_GHBK_1210_MONOMER or MetaCyc_GHBK_1595_MONOMER or MetaCyc_GHBK_1879_MONOMER

257. MNXR64058_i, EC 1.1.1.100
   H(+) + a cis,cis-delta5,17-3-oxo-C36:2-[acp] + NADPH <=> a cis,cis-delta5,17-3-hydroxyC36:2[acp] + NADP(+)  (intracellular)
   Genes: MetaCyc_GHBK_477_MONOMER or MetaCyc_GHBK_1210_MONOMER or MetaCyc_GHBK_1595_MONOMER or MetaCyc_GHBK_1879_MONOMER

258. MNXR23874_i, EC 1.1.1.100
   H(+) + NADPH + a 3-oxo-dodecanoyl-[acp] <=> a (R)-3-hydroxydodecanoyl-[acp] + NADP(+)  (intracellular)

259. MNXR23875_i, EC 4.2.1.59
   H2O + a trans dodec-2-enoyl-[acp] <=> a (R)-3-hydroxydodecanoyl-[acp]  (intracellular)

260. MNXR64075_i, EC 1.1.1.100
   H(+) + a cis,cis-delta11,23-3-oxo-C42:2-[acp] + NADPH <=> a cis,cis-delta11,23-3-hydroxyC42:2-[acp] + NADP(+)  (intracellular)
   Genes: MetaCyc_GHBK_477_MONOMER or MetaCyc_GHBK_1210_MONOMER or MetaCyc_GHBK_1595_MONOMER or MetaCyc_GHBK_1879_MONOMER

261. Ferredoxin:NADP+ oxidoreductase, EC 1.18.1.2
   H(+) + 2 reduced ferredoxin + NADP(+) <=> 2 oxidized ferredoxin + NADPH  (intracellular)
   Genes: MetaCyc_GHBK_488_MONOMER or MetaCyc_GHBK_742_MONOMER
   KEGG R01195